fatty acid beta-oxidation II (peroxisome) in Auritidibacter ignavus
Subsystem of 678932.3 (emmamglass/ProbioticsAndWomensHealth), a genome-scale metabolic model of Auritidibacter ignavus. It holds 3 reactions and 8 genes.
The model file names no subsystems; reactions are grouped by the subsystem or pathway that their identifiers have in BiGG, VMH, KEGG or MetaCyc, so a group may be only a fragment of its pathway.
The model names genes by KEGG entries, such as fre:Franean1_4497. These are probably homologs, not this organism's own genes.

1. Acyl-Coa Oxidase (rxn35692_c), EC 1.3.3.6
   Myristoyl-CoA + O2 -> H2O2 + (2E)-Tetradecenoyl-CoA  (cytosol)
   Genes: fre:Franean1_4497 or aul:DCC27_009715 or rpa:RPA1709 or aul:DCC27_008875 or rha:RHA1_ro10306 or aul:DCC27_003545 or cdo:CDOO_09020

2. Acyl-Coa Oxidase (rxn35691_c), EC 1.3.3.6
   O2 + Palmitoyl-CoA -> H2O2 + (2E)-Hexadecenoyl-CoA  (cytosol)
   Genes: fre:Franean1_4497 or aul:DCC27_009715 or rpa:RPA1709 or aul:DCC27_008875 or rha:RHA1_ro10306 or aul:DCC27_003545 or cdo:CDOO_09020

3. Acyl-Coa Oxidase (rxn35693_c), EC 1.3.3.6
   Hexanoyl-CoA + O2 -> H2O2 + (2E)-Hexenoyl-CoA  (cytosol)
   Genes: fre:Franean1_4497 or aul:DCC27_009715 or rpa:RPA1709 or aul:DCC27_008875 or ctc:CTC_01387 or rha:RHA1_ro10306 or aul:DCC27_003545 or cdo:CDOO_09020